Pathway: Nitrogen cycle - Stutzerimonas frequens
KEGG pathway psed01310
Organism: Stutzerimonas frequens (Prokaryotes > Bacteria > other Gammaproteobacteria > Stutzerimonas)
The steps and any description are KEGG's general ones. This genome's genes are matched to them by orthology.
Only part of this genome's gene assignments is listed here.
Class: Pathway map

[Denitrification, nitrate => nitrogen (module M00529, complete in this genome)]
(1) Nitrate => Nitrite. Nitrite + Acceptor + H2O <=> Nitrate + Reduced acceptor (R00798, EC 1.7.99.-). Catalysed by nitrate reductase / nitrite oxidoreductase, alpha subunit: DM292_14780; nitrate reductase / nitrite oxidoreductase, beta subunit: narH (DM292_14775); nitrate reductase gamma subunit: narI (DM292_14765); nitrate reductase (cytochrome): DM292_12855; nitrate reductase (cytochrome), electron transfer subunit: DM292_12860.
Alternative to step 1: Nitrate => Nitrite. 2 Ferrocytochrome + Nitrate <=> 2 Ferricytochrome + Nitrite + H2O (R03071, EC 1.9.6.1). Catalysed by nitrate reductase (cytochrome): DM292_12855.
(2) Nitrite => Nitric oxide. Nitric oxide + H2O + Ferricytochrome c <=> Nitrite + Ferrocytochrome c + H+ (R00783, EC 1.7.2.1). Catalysed by nitrite reductase (NO-forming) / hydroxylamine reductase: DM292_01525. Alternatively: Nitric oxide + H2O + Oxidized azurin <=> Nitrite + Reduced azurin + H+ (R00785, EC 1.7.2.1). Catalysed by nitrite reductase (NO-forming) / hydroxylamine reductase: DM292_01525.
(3) Nitric oxide => Nitrous oxide. 2 Nitric oxide + 2 Ferrocytochrome c + 2 H+ <=> Nitrous oxide + 2 Ferricytochrome c + H2O (R00294, EC 1.7.2.5). Catalysed by nitric oxide reductase subunit B: DM292_01570, DM292_09085.
(4) Nitrous oxide => Nitrogen. Nitrogen + 2 Ferricytochrome c + H2O <=> Nitrous oxide + 2 Ferrocytochrome c + 2 H+ (R02804, EC 1.7.2.4). Catalysed by nitrous-oxide reductase: DM292_01435.

[Dissimilatory nitrate reduction, nitrate => ammonia (module M00530, complete in this genome)]
(1) Nitrate => Nitrite. Reaction R00798 (DM292_14780, narH, narI, DM292_12855, DM292_12860), as in step 1 of module M00529. Alternatively: Nitrate + Hydroquinone <=> Nitrite + Quinone + H2O (R09497, EC 1.7.5.1). Catalysed by nitrate reductase / nitrite oxidoreductase, alpha subunit: DM292_14780; nitrate reductase / nitrite oxidoreductase, beta subunit: narH; nitrate reductase gamma subunit: narI. Alternatively: Reaction R03071 (DM292_12855), as in the alternative to step 1 of module M00529.
(2) Nitrite => Ammonia. Ammonia + 3 NAD+ + 2 H2O <=> Nitrite + 3 NADH + 3 H+ (R00787, EC 1.7.1.15, 1.7.1.4). Catalysed by nitrite reductase (NADH) large subunit: DM292_09675; nitrite reductase (NADH) small subunit: nirD (DM292_09680); nitrite reductase [NAD(P)H] small subunit: nirD (DM292_06790).

[Modules complete in this genome]
Denitrification, nitrate => nitrogen (M00529)
Dissimilatory nitrate reduction, nitrate => ammonia (M00530)
